Lysine biosynthesis in [Mycoplasma] sp. CAG:776 (metagenomic species pangenome msp_1221)
Subsystem of Gut microbiome atlas model msp_1221, a genome-scale metabolic model of [Mycoplasma] sp. CAG:776 (metagenomic species pangenome msp_1221). It holds 9 reactions.
The model file names no subsystems; reactions are grouped by the subsystem or pathway that their identifiers have in BiGG, VMH, KEGG or MetaCyc, so a group may be only a fragment of its pathway.

1. N6-Acetyl-LL-2,6-diaminoheptanedioate amidohydrolase, EC 3.5.1.47
   H2O + N-acetyl-LL-2,6-diaminopimelate => Acetate + LL-2,6-Diaminopimelate  (cytosol)

2. LL-2,6-Diaminoheptanedioate 2-epimerase, EC 5.1.1.7
   LL-2,6-Diaminopimelate <=> meso-2,6-Diaminopimelate  (cytosol)

3. meso-2,6-Diaminoheptanedioate carboxy-lyase, EC 4.1.1.20
   H+ + meso-2,6-Diaminopimelate => CO2 + L-Lysine  (cytosol)

4. UDP-N-acetylmuramoyl-L-alanyl-D-glutamate:meso-2,6-, EC 6.3.2.13
   ATP + meso-2,6-Diaminopimelate + UDP-N-acetylmuramoyl-L-alanyl-D-glutamate => ADP + Phosphate + H+ + UDP-N-acetylmuramoyl-L-alanyl-D-gamma-glutamyl-meso-2-6-diaminopimelate  (cytosol)

5. UDP-N-acetylmuramoyl-L-alanyl-D-glutamyl-meso-2,6-, EC 6.3.2.10, 6.3.2.15
   ATP + Ala-Ala + UDP-N-acetylmuramoyl-L-alanyl-D-gamma-glutamyl-meso-2-6-diaminopimelate => ADP + Phosphate + H+ + UDP-N-acetylmuramoyl-L-alanyl-D-glutamyl-6-carboxy-L-lysyl-D-alanyl- D-alanine  (cytosol)

6. 2,3,4,5-Tetrahydrodipicolinate:NAD+ oxidoreductase, EC 1.3.1.26
   NAD + tetrahydrodipicolinate <=> NADH + H+ + Dihydrodipicolinate  (cytosol)

7. 2,3,4,5-Tetrahydrodipicolinate:NADP+ oxidoreductase, EC 1.3.1.26
   NADP + tetrahydrodipicolinate <=> NADPH + H+ + Dihydrodipicolinate  (cytosol)

8. Acetyl-CoA:L-2,3,4,5-tetrahydrodipicolinate N2-acetyltransferase, EC 2.3.1.89
   H2O + Acetyl-CoA + tetrahydrodipicolinate <=> CoA + L-2-Acetamido-6-oxopimelate  (cytosol)

9. Acetyl-L,L-diaminopimelate aminotransferase, EC 2.6.1.-
   2-Oxoglutarate + N-acetyl-LL-2,6-diaminopimelate <=> L-Glutamate + L-2-Acetamido-6-oxopimelate  (cytosol)